# Biosynthesis of secondary metabolites - Bradyrhizobium oligotrophicum (part 1 of 3)
KEGG pathway aol01110
Organism: Bradyrhizobium oligotrophicum (Prokaryotes > Bacteria > Alphaproteobacteria > Bradyrhizobium)
Projected from a reference pathway through KEGG orthologs, so not all of it need apply to this organism.
Class: Pathway map

Valine/isoleucine biosynthesis, pyruvate => valine / 2-oxobutanoate => isoleucine (module M00019, complete in this genome):
(1) Pyruvate <=> (S)-2-Acetolactate. (S)-2-Acetolactate + CO2 <=> 2 Pyruvate (R00226, EC 2.2.1.6). Catalysed by acetolactate synthase I/II/III large subunit: S58_09200, S58_15790, S58_20390, S58_32850, S58_39030, S58_50210; acetolactate synthase I/III small subunit: S58_20410.
(2) (S)-2-Acetolactate <=> 3-Hydroxy-3-methyl-2-oxobutanoic acid (R05071, EC 1.1.1.86). Catalysed by ketol-acid reductoisomerase: S58_20440.
(3) 3-Hydroxy-3-methyl-2-oxobutanoic acid <=> (R)-2,3-Dihydroxy-3-methylbutanoate. (R)-2,3-Dihydroxy-3-methylbutanoate + NADP+ <=> 3-Hydroxy-3-methyl-2-oxobutanoic acid + NADPH + H+ (R04440, EC 1.1.1.86). Catalysed by ketol-acid reductoisomerase: S58_20440.
- Alternative to steps 2-3: (S)-2-Acetolactate => (R)-2,3-Dihydroxy-3-methylbutanoate. (R)-2,3-Dihydroxy-3-methylbutanoate + NADP+ <=> (S)-2-Acetolactate + NADPH + H+ (R04439, EC 1.1.1.86). Catalysed by ketol-acid reductoisomerase: S58_20440.
(4) (R)-2,3-Dihydroxy-3-methylbutanoate <=> 3-Methyl-2-oxobutanoic acid. (R)-2,3-Dihydroxy-3-methylbutanoate <=> 3-Methyl-2-oxobutanoic acid + H2O (R04441, EC 4.2.1.9). Catalysed by dihydroxy-acid dehydratase: S58_35570, S58_48700, S58_52880.
(5) 3-Methyl-2-oxobutanoic acid <=> L-Valine. L-Valine + 2-Oxoglutarate <=> 3-Methyl-2-oxobutanoic acid + L-Glutamate (R01214, EC 2.6.1.42). Catalysed by branched-chain amino acid aminotransferase: S58_05670, S58_62120.
(6) New starting compound: 2-Oxobutanoate <=> (S)-2-Aceto-2-hydroxybutanoate. Pyruvate + 2-Oxobutanoate <=> (S)-2-Aceto-2-hydroxybutanoate + CO2 (R08648, EC 2.2.1.6). Catalysed by acetolactate synthase I/II/III large subunit: S58_09200, S58_15790, S58_20390, S58_32850, S58_39030, S58_50210; acetolactate synthase I/III small subunit: S58_20410.
(7) (S)-2-Aceto-2-hydroxybutanoate <=> (R)-3-Hydroxy-3-methyl-2-oxopentanoate (R05069, EC 1.1.1.86). Catalysed by ketol-acid reductoisomerase: S58_20440.
(8) (R)-3-Hydroxy-3-methyl-2-oxopentanoate <=> (R)-2,3-Dihydroxy-3-methylpentanoate. (R)-2,3-Dihydroxy-3-methylpentanoate + NADP+ <=> (R)-3-Hydroxy-3-methyl-2-oxopentanoate + NADPH + H+ (R05068, EC 1.1.1.86). Catalysed by ketol-acid reductoisomerase: S58_20440.
(9) (R)-2,3-Dihydroxy-3-methylpentanoate <=> (S)-3-Methyl-2-oxopentanoic acid. (R)-2,3-Dihydroxy-3-methylpentanoate <=> (S)-3-Methyl-2-oxopentanoic acid + H2O (R05070, EC 4.2.1.9). Catalysed by dihydroxy-acid dehydratase: S58_35570, S58_48700, S58_52880.
(10) (S)-3-Methyl-2-oxopentanoic acid <=> L-Isoleucine. L-Isoleucine + 2-Oxoglutarate <=> (S)-3-Methyl-2-oxopentanoic acid + L-Glutamate (R02199, EC 2.6.1.42). Catalysed by branched-chain amino acid aminotransferase: S58_05670, S58_62120.

Histidine biosynthesis, PRPP => histidine (module M00026, complete in this genome):
(1) 5-Phospho-alpha-D-ribose 1-diphosphate <=> 1-(5-Phospho-D-ribosyl)-ATP. 1-(5-Phospho-D-ribosyl)-ATP + Diphosphate <=> ATP + 5-Phospho-alpha-D-ribose 1-diphosphate (R01071, EC 2.4.2.17). Catalysed by ATP phosphoribosyltransferase: S58_62940; ATP phosphoribosyltransferase regulatory subunit: S58_62930.
(2) 1-(5-Phospho-D-ribosyl)-ATP <=> Phosphoribosyl-AMP. 1-(5-Phospho-D-ribosyl)-ATP + H2O <=> Phosphoribosyl-AMP + Diphosphate (R04035, EC 3.6.1.31). Catalysed by phosphoribosyl-ATP pyrophosphohydrolase: S58_02280, S58_10280.
(3) Phosphoribosyl-AMP <=> 5-(5-Phospho-D-ribosylaminoformimino)-1-(5-phosphoribosyl)-imidazole-4-carboxamide. Phosphoribosyl-AMP + H2O <=> 5-(5-Phospho-D-ribosylaminoformimino)-1-(5-phosphoribosyl)-imidazole-4-carboxamide (R04037, EC 3.5.4.19). Catalysed by phosphoribosyl-AMP cyclohydrolase: S58_46370.
(4) 5-(5-Phospho-D-ribosylaminoformimino)-1-(5-phosphoribosyl)-imidazole-4-carboxamide <=> N-(5'-Phospho-D-1'-ribulosylformimino)-5-amino-1-(5''-phospho-D-ribosyl)-4-imidazolecarboxamide (R04640, EC 5.3.1.16). Catalysed by phosphoribosylformimino-5-aminoimidazole carboxamide ribotide isomerase: S58_02260.
(5) N-(5'-Phospho-D-1'-ribulosylformimino)-5-amino-1-(5''-phospho-D-ribosyl)-4-imidazolecarboxamide <=> D-erythro-1-(Imidazol-4-yl)glycerol 3-phosphate. N-(5'-Phospho-D-1'-ribulosylformimino)-5-amino-1-(5''-phospho-D-ribosyl)-4-imidazolecarboxamide + L-Glutamine <=> D-erythro-1-(Imidazol-4-yl)glycerol 3-phosphate + 1-(5'-Phosphoribosyl)-5-amino-4-imidazolecarboxamide + L-Glutamate (R04558, EC 4.3.2.10). Catalysed by imidazole glycerol-phosphate synthase subunit HisF: hisF (S58_02270); imidazole glycerol-phosphate synthase subunit HisH: hisH (S58_02250).
(6) D-erythro-1-(Imidazol-4-yl)glycerol 3-phosphate <=> 3-(Imidazol-4-yl)-2-oxopropyl phosphate. D-erythro-1-(Imidazol-4-yl)glycerol 3-phosphate <=> 3-(Imidazol-4-yl)-2-oxopropyl phosphate + H2O (R03457, EC 4.2.1.19). Catalysed by imidazoleglycerol-phosphate dehydratase: S58_02230.
(7) 3-(Imidazol-4-yl)-2-oxopropyl phosphate <=> L-Histidinol phosphate. L-Histidinol phosphate + 2-Oxoglutarate <=> 3-(Imidazol-4-yl)-2-oxopropyl phosphate + L-Glutamate (R03243, EC 2.6.1.9). Catalysed by histidinol-phosphate aminotransferase: S58_11600, S58_29380, S58_68110.
(8) L-Histidinol phosphate <=> L-Histidinol. L-Histidinol phosphate + H2O <=> L-Histidinol + Orthophosphate (R03013, EC 3.1.3.15). Catalysed by histidinol-phosphatase: S58_63860.
(9) L-Histidinol <=> L-Histidinal. L-Histidinol + NAD+ <=> L-Histidinal + NADH + H+ (R03012, EC 1.1.1.23). Catalysed by histidinol dehydrogenase: S58_08170.
(10) L-Histidinal <=> L-Histidine. L-Histidinal + H2O + NAD+ <=> L-Histidine + NADH + H+ (R01163, EC 1.1.1.23). Catalysed by histidinol dehydrogenase: S58_08170.

Shikimate pathway, phosphoenolpyruvate + erythrose-4P => chorismate (module M00022, complete in this genome):
(1) Phosphoenolpyruvate + D-Erythrose 4-phosphate <=> 2-Dehydro-3-deoxy-D-arabino-heptonate 7-phosphate. Phosphoenolpyruvate + D-Erythrose 4-phosphate + H2O <=> 2-Dehydro-3-deoxy-D-arabino-heptonate 7-phosphate + Orthophosphate (R01826, EC 2.5.1.54). Catalysed by 3-deoxy-7-phosphoheptulonate synthase: S58_29710, S58_37510.
(2) 2-Dehydro-3-deoxy-D-arabino-heptonate 7-phosphate <=> 3-Dehydroquinate. 2-Dehydro-3-deoxy-D-arabino-heptonate 7-phosphate <=> 3-Dehydroquinate + Orthophosphate (R03083, EC 4.2.3.4). Catalysed by 3-dehydroquinate synthase: S58_70290.
(3) 3-Dehydroquinate <=> 3-Dehydroshikimate. 3-Dehydroquinate <=> 3-Dehydroshikimate + H2O (R03084, EC 4.2.1.10). Catalysed by 3-dehydroquinate dehydratase II: S58_36610.
(4) 3-Dehydroshikimate <=> Shikimate. Shikimate + NADP+ <=> 3-Dehydroshikimate + NADPH + H+ (R02413, EC 1.1.1.25). Catalysed by shikimate dehydrogenase: S58_52530, S58_61380.
(5) Shikimate <=> Shikimate 3-phosphate. ATP + Shikimate <=> ADP + Shikimate 3-phosphate (R02412, EC 2.7.1.71). Catalysed by shikimate kinase: S58_70300.
(6) Shikimate 3-phosphate <=> 5-O-(1-Carboxyvinyl)-3-phosphoshikimate. Phosphoenolpyruvate + Shikimate 3-phosphate <=> Orthophosphate + 5-O-(1-Carboxyvinyl)-3-phosphoshikimate (R03460, EC 2.5.1.19). Catalysed by 3-phosphoshikimate 1-carboxyvinyltransferase: S58_01050.
(7) 5-O-(1-Carboxyvinyl)-3-phosphoshikimate <=> Chorismate. 5-O-(1-Carboxyvinyl)-3-phosphoshikimate <=> Chorismate + Orthophosphate (R01714, EC 4.2.3.5). Catalysed by chorismate synthase: S58_53750.

Tryptophan biosynthesis, chorismate => tryptophan (module M00023, complete in this genome):
(1) Chorismate <=> Anthranilate. Chorismate + Ammonia <=> Anthranilate + Pyruvate + H2O (R00985, EC 4.1.3.27). Catalysed by anthranilate synthase: S58_55620. Alternatively: Chorismate + L-Glutamine <=> Anthranilate + Pyruvate + L-Glutamate (R00986, EC 4.1.3.27). Catalysed by anthranilate synthase: S58_55620.
(2) Anthranilate <=> N-(5-Phospho-D-ribosyl)anthranilate. N-(5-Phospho-D-ribosyl)anthranilate + Diphosphate <=> Anthranilate + 5-Phospho-alpha-D-ribose 1-diphosphate (R01073, EC 2.4.2.18). Catalysed by anthranilate phosphoribosyltransferase: S58_35250.
(3) N-(5-Phospho-D-ribosyl)anthranilate <=> 1-(2-Carboxyphenylamino)-1-deoxy-D-ribulose 5-phosphate (R03509, EC 5.3.1.24). Catalysed by phosphoribosylanthranilate isomerase: S58_00990.
(4) 1-(2-Carboxyphenylamino)-1-deoxy-D-ribulose 5-phosphate <=> Indoleglycerol phosphate. 1-(2-Carboxyphenylamino)-1-deoxy-D-ribulose 5-phosphate <=> Indoleglycerol phosphate + CO2 + H2O (R03508, EC 4.1.1.48). Catalysed by indole-3-glycerol phosphate synthase: S58_35240.
(5) Indoleglycerol phosphate <=> L-Tryptophan. L-Serine + Indoleglycerol phosphate <=> L-Tryptophan + D-Glyceraldehyde 3-phosphate + H2O (R02722, EC 4.2.1.20). Catalysed by tryptophan synthase alpha chain: S58_00970; tryptophan synthase beta chain: S58_00980.

Glyoxylate cycle (module M00012, complete in this genome):
(1) Acetyl-CoA + Oxaloacetate <=> Citrate. Citrate + CoA <=> Acetyl-CoA + H2O + Oxaloacetate (R00351, EC 2.3.3.1). Catalysed by citrate synthase: S58_34670, S58_70240, S58_70250.
(2) Citrate <=> cis-Aconitate. Citrate <=> cis-Aconitate + H2O (R01325, EC 4.2.1.3). Catalysed by aconitate hydratase: S58_04010.
(3) cis-Aconitate <=> Isocitrate. Isocitrate <=> cis-Aconitate + H2O (R01900, EC 4.2.1.3). Catalysed by aconitate hydratase: S58_04010.
(4) Isocitrate <=> Glyoxylate. Isocitrate <=> Succinate + Glyoxylate (R00479, EC 4.1.3.1). Catalysed by isocitrate/methylisocitrate lyase: S58_37980.
(5) Acetyl-CoA + Glyoxylate <=> (S)-Malate. (S)-Malate + CoA <=> Acetyl-CoA + H2O + Glyoxylate (R00472, EC 2.3.3.9). Catalysed by malate synthase: S58_65690.
(6) (S)-Malate <=> Oxaloacetate. (S)-Malate + NAD+ <=> Oxaloacetate + NADH + H+ (R00342, EC 1.1.1.37). Catalysed by malate dehydrogenase: S58_04110.

Threonine biosynthesis, aspartate => homoserine => threonine (module M00018, complete in this genome):
(1) L-Aspartate <=> 4-Phospho-L-aspartate. ATP + L-Aspartate <=> ADP + 4-Phospho-L-aspartate (R00480, EC 2.7.2.4). Catalysed by aspartate kinase: S58_70700.
(2) 4-Phospho-L-aspartate <=> L-Aspartate 4-semialdehyde. L-Aspartate 4-semialdehyde + Orthophosphate + NADP+ <=> 4-Phospho-L-aspartate + NADPH + H+ (R02291, EC 1.2.1.11). Catalysed by aspartate-semialdehyde dehydrogenase: S58_03670, S58_40150.
(3) L-Aspartate 4-semialdehyde <=> L-Homoserine. L-Homoserine + NAD+ <=> L-Aspartate 4-semialdehyde + NADH + H+ (R01773, EC 1.1.1.3). Catalysed by homoserine dehydrogenase: S58_37290. Alternatively: L-Homoserine + NADP+ <=> L-Aspartate 4-semialdehyde + NADPH + H+ (R01775, EC 1.1.1.3). Catalysed by homoserine dehydrogenase: S58_37290.
(4) L-Homoserine <=> O-Phospho-L-homoserine. ATP + L-Homoserine <=> ADP + O-Phospho-L-homoserine (R01771, EC 2.7.1.39). Catalysed by homoserine kinase type II: S58_10170.
(5) O-Phospho-L-homoserine <=> L-Threonine. O-Phospho-L-homoserine + H2O <=> L-Threonine + Orthophosphate (R01466, EC 4.2.3.1). Catalysed by threonine synthase: S58_07590, S58_35550.

Lycopene biosynthesis, geranylgeranyl-PP => lycopene (module M00097, complete in this genome):
(1) Geranylgeranyl diphosphate <=> Prephytoene diphosphate. 2 Geranylgeranyl diphosphate <=> Diphosphate + Prephytoene diphosphate (R02065, EC 2.5.1.32). Catalysed by 15-cis-phytoene synthase: S58_36080, S58_59250.
(2) Prephytoene diphosphate <=> 15-cis-Phytoene. Prephytoene diphosphate <=> Diphosphate + 15-cis-Phytoene (R04218, EC 2.5.1.32). Catalysed by 15-cis-phytoene synthase: S58_36080, S58_59250.
(3) 15-cis-Phytoene <=> 15,9'-dicis-Phytofluene. Reaction R09653. No gene is listed for this step.
(4) 15,9'-dicis-Phytofluene <=> 9,15,9'-tricis-zeta-Carotene. Reaction R09654. No gene is listed for this step.
(5) 9,15,9'-tricis-zeta-Carotene <=> 9,9'-dicis-zeta-Carotene. Reaction R09655. No gene is listed for this step.
(6) 9,9'-dicis-zeta-Carotene <=> 7,9,9'-tricis-Neurosporene. Reaction R09656. No gene is listed for this step.
(7) 7,9,9'-tricis-Neurosporene <=> 7,9,7',9'-tetracis-Lycopene. Reaction R09658. No gene is listed for this step.
(8) 7,9,7',9'-tetracis-Lycopene <=> Lycopene. Reaction R07512. No gene is listed for this step.
(9) From the product of step 2: 15-cis-Phytoene <=> all-trans-Phytofluene. 15-cis-Phytoene + Acceptor <=> all-trans-Phytofluene + Reduced acceptor (R09692, EC 1.3.99.28, 1.3.99.29, 1.3.99.31). Catalysed by phytoene desaturase: S58_59260.
(10) all-trans-Phytofluene <=> all-trans-zeta-Carotene. all-trans-Phytofluene + Acceptor <=> all-trans-zeta-Carotene + Reduced acceptor (R04787, EC 1.3.99.28, 1.3.99.29, 1.3.99.31). Catalysed by phytoene desaturase: S58_59260.
(11) all-trans-zeta-Carotene <=> all-trans-Neurosporene. all-trans-zeta-Carotene + Reduced acceptor + Oxygen <=> all-trans-Neurosporene + 2 H2O + Acceptor (R04798, EC 1.3.99.26, 1.3.99.28, 1.3.99.31). Catalysed by phytoene desaturase: S58_59260.
(12) all-trans-Neurosporene <=> Lycopene. all-trans-Neurosporene + Reduced acceptor + Oxygen <=> Lycopene + Acceptor + 2 H2O (R04800, EC 1.3.99.26, 1.3.99.31). Catalysed by phytoene desaturase: S58_59260.

Trehalose biosynthesis, D-glucose-1P => trehalose (module M00565, complete in this genome):
(1) D-Glucose 1-phosphate <=> ADP-glucose. ATP + D-Glucose 1-phosphate <=> Diphosphate + ADP-glucose (R00948, EC 2.7.7.27). Catalysed by glucose-1-phosphate adenylyltransferase: S58_09910.
(2) ADP-glucose <=> Amylose. ADP-glucose + Amylose <=> ADP + Amylose (R02421, EC 2.4.1.21). Catalysed by starch synthase: S58_09920, S58_51570.
(3) Amylose <=> Starch (R02110, EC 2.4.1.18). Catalysed by 1,4-alpha-glucan branching enzyme: S58_18020, S58_45770.
(4) Starch <=> Maltodextrin. Starch + n H2O <=> (n+1) Maltodextrin (R11261, EC 3.2.1.68). Catalysed by isoamylase: S58_18010, S58_25880.
(5) Maltodextrin <=> 1-alpha-D-[(1->4)-alpha-D-Glucosyl](n-1)-alpha-D-glucopyranoside (R01824, EC 5.4.99.15). Catalysed by (1->4)-alpha-D-glucan 1-alpha-D-glucosylmutase: S58_17990.
(6) 1-alpha-D-[(1->4)-alpha-D-Glucosyl](n-1)-alpha-D-glucopyranoside <=> alpha,alpha-Trehalose. 1-alpha-D-[(1->4)-alpha-D-Glucosyl](n-1)-alpha-D-glucopyranoside + H2O <=> alpha,alpha-Trehalose + Maltodextrin (R11256, EC 3.2.1.141). Catalysed by maltooligosyltrehalose trehalohydrolase: S58_18000.

Spirilloxanthin biosynthesis, bacteria, lycopene => spirilloxanthin (module M01039, complete in this genome):
(1) Lycopene <=> 1-Hydroxy-1,2-dihydrolycopene. Lycopene + H2O <=> 1-Hydroxy-1,2-dihydrolycopene (R07519, EC 4.2.1.131). Catalysed by carotenoid 1,2-hydratase: S58_59230.
(2) 1-Hydroxy-1,2-dihydrolycopene <=> 3,4-Dehydrorhodopin. 1-Hydroxy-1,2-dihydrolycopene + Acceptor <=> 3,4-Dehydrorhodopin + Reduced acceptor (R07520, EC 1.3.99.27). Catalysed by 1-hydroxycarotenoid 3,4-desaturase: S58_59220.
(3) 3,4-Dehydrorhodopin <=> Anhydrorhodovibrin. 3,4-Dehydrorhodopin + S-Adenosyl-L-methionine <=> Anhydrorhodovibrin + S-Adenosyl-L-homocysteine (R07521, EC 2.1.1.210). Catalysed by demethylspheroidene O-methyltransferase: S58_59200.
(4) Anhydrorhodovibrin <=> Rhodovibrin. Anhydrorhodovibrin + H2O <=> Rhodovibrin (R07522, EC 4.2.1.131). Catalysed by carotenoid 1,2-hydratase: S58_59230.
(5) Rhodovibrin <=> Hydroxyspirilloxanthin (R07523, EC 1.3.99.27). Catalysed by 1-hydroxycarotenoid 3,4-desaturase: S58_59220.
(6) Hydroxyspirilloxanthin <=> Spirilloxanthin. Hydroxyspirilloxanthin + S-Adenosyl-L-methionine <=> Spirilloxanthin + S-Adenosyl-L-homocysteine (R07524, EC 2.1.1.210). Catalysed by demethylspheroidene O-methyltransferase: S58_59200.

Leucine biosynthesis, 2-oxoisovalerate => 2-oxoisocaproate (module M00432, complete in this genome):
(1) 3-Methyl-2-oxobutanoic acid + Acetyl-CoA <=> alpha-Isopropylmalate. alpha-Isopropylmalate + CoA <=> Acetyl-CoA + 3-Methyl-2-oxobutanoic acid + H2O (R01213, EC 2.3.3.13). Catalysed by 2-isopropylmalate synthase: S58_20980, S58_29780.
(2) alpha-Isopropylmalate <=> (2R,3S)-3-Isopropylmalate. alpha-Isopropylmalate <=> 2-Isopropylmaleate + H2O (R03968, EC 4.2.1.33). Catalysed by 3-isopropylmalate/(R)-2-methylmalate dehydratase large subunit: S58_03810, S58_21950; 3-isopropylmalate/(R)-2-methylmalate dehydratase small subunit: S58_03730, S58_21940. Then: (2R,3S)-3-Isopropylmalate <=> 2-Isopropylmaleate + H2O (R04001, EC 4.2.1.33). Catalysed by 3-isopropylmalate/(R)-2-methylmalate dehydratase large subunit: S58_03810, S58_21950; 3-isopropylmalate/(R)-2-methylmalate dehydratase small subunit: S58_03730, S58_21940.
(3) (2R,3S)-3-Isopropylmalate => 4-Methyl-2-oxopentanoate. (2R,3S)-3-Isopropylmalate + NAD+ <=> (2S)-2-Isopropyl-3-oxosuccinate + NADH + H+ (R04426, EC 1.1.1.85). Catalysed by 3-isopropylmalate dehydrogenase: S58_03610, S58_51540, S58_51850. Then: 4-Methyl-2-oxopentanoate + CO2 <=> (2S)-2-Isopropyl-3-oxosuccinate (R01652). Non-enzymatic.

Cysteine biosynthesis, serine => cysteine (module M00021, complete in this genome):
(1) L-Serine <=> O-Acetyl-L-serine. L-Serine + Acetyl-CoA <=> O-Acetyl-L-serine + CoA (R00586, EC 2.3.1.30). Catalysed by serine O-acetyltransferase: S58_23140, S58_46770, S58_54370.
(2) O-Acetyl-L-serine + Hydrogen sulfide <=> L-Cysteine. O-Acetyl-L-serine + Hydrogen sulfide <=> L-Cysteine + Acetate (R00897, EC 2.5.1.47). Catalysed by cysteine synthase: S58_39500, S58_40120.

Photorespiration (module M00532, partly present):
(1) D-Ribulose 1,5-bisphosphate <=> 2-Phosphoglycolate + 3-Phospho-D-glycerate. D-Ribulose 1,5-bisphosphate + Oxygen <=> 3-Phospho-D-glycerate + 2-Phosphoglycolate (R03140, EC 4.1.1.39). Catalysed by ribulose-bisphosphate carboxylase large chain: S58_58790; ribulose-bisphosphate carboxylase small chain: S58_58780.
(2) 2-Phosphoglycolate <=> Glycolate. 2-Phosphoglycolate + H2O <=> Glycolate + Orthophosphate (R01334, EC 3.1.3.18). Catalysed by phosphoglycolate phosphatase: S58_00270, S58_29580, S58_40330.
(3) Glycolate + Oxygen <=> Glyoxylate + Hydrogen peroxide (R00475, EC 1.1.3.15). Catalysed by glycolate dehydrogenase FAD-linked subunit: S58_63200; glycolate dehydrogenase FAD-binding subunit: S58_63100; glycolate dehydrogenase iron-sulfur subunit: S58_63090.
(4) Hydrogen peroxide <=> Oxygen. 2 Hydrogen peroxide <=> Oxygen + 2 H2O (R00009, EC 1.11.1.6). Catalysed by catalase: S58_14850.
(5) From the product of step 3: Glyoxylate + L-Glutamate <=> 2-Oxoglutarate + Glycine. Glycine + 2-Oxoglutarate <=> Glyoxylate + L-Glutamate (R00372, EC 2.6.1.44, 2.6.1.-). Catalysed by alanine-glyoxylate transaminase / serine-glyoxylate transaminase / serine-pyruvate transaminase: S58_05090, S58_24200, S58_24210; 2-aminoadipate transaminase: S58_53940.
- Alternative to step 5: Glyoxylate => Glycine. L-Alanine + Glyoxylate <=> Pyruvate + Glycine (R00369, EC 2.6.1.44, 2.6.1.-). Catalysed by alanine-glyoxylate transaminase / serine-glyoxylate transaminase / serine-pyruvate transaminase: S58_05090, S58_24200, S58_24210; 2-aminoadipate transaminase: S58_53940.
(6) Glycine <=> L-Serine. 5,10-Methylenetetrahydrofolate + Glycine + H2O <=> Tetrahydrofolate + L-Serine (R00945, EC 2.1.2.1). Catalysed by glycine hydroxymethyltransferase: S58_33170.
(7) L-Serine + Glyoxylate <=> Hydroxypyruvate + Glycine (R00588, EC 2.6.1.45). Catalysed by alanine-glyoxylate transaminase / serine-glyoxylate transaminase / serine-pyruvate transaminase: S58_05090, S58_24200, S58_24210.
(8) Hydroxypyruvate <=> D-Glycerate. D-Glycerate + NAD+ <=> Hydroxypyruvate + NADH + H+ (R01388, EC 1.1.1.26, 1.1.1.81). Catalysed by glyoxylate reductase: S58_00720; glyoxylate/hydroxypyruvate reductase: S58_12590, S58_40760, S58_53400. Alternatively: D-Glycerate + NADP+ <=> Hydroxypyruvate + NADPH + H+ (R01392, EC 1.1.1.79, 1.1.1.81). Catalysed by glyoxylate/hydroxypyruvate reductase: S58_12590, S58_40760, S58_53400.
(9) D-Glycerate <=> 3-Phospho-D-glycerate. Reaction R01514. No gene is listed for this step.
(10) From the product of step 7: Glycine <=> Ammonia. Glycine + Tetrahydrofolate + NAD+ <=> 5,10-Methylenetetrahydrofolate + Ammonia + CO2 + NADH + H+ (R01221, EC 1.4.1.27). Catalysed by glycine cleavage system P protein (glycine dehydrogenase): S58_27010; dihydrolipoyl dehydrogenase: S58_04170, S58_35540, S58_52970; glycine cleavage system T protein (aminomethyltransferase): S58_27030; glycine cleavage system H protein: S58_27020.

Heme biosynthesis, plants and bacteria, glutamate => heme (module M00121, partly present):
(1) L-Glutamate <=> L-Glutamyl-tRNA(Glu). tRNA(Glu) + L-Glutamate + ATP <=> L-Glutamyl-tRNA(Glu) + Diphosphate + AMP (R05578, EC 6.1.1.17). Catalysed by glutamyl-tRNA synthetase: S58_34680.
(2) L-Glutamyl-tRNA(Glu) <=> (S)-4-Amino-5-oxopentanoate. Reaction R04109. No gene is listed for this step.
(3) (S)-4-Amino-5-oxopentanoate <=> 5-Aminolevulinate. 5-Aminolevulinate <=> (S)-4-Amino-5-oxopentanoate (R02272, EC 5.4.3.8). Catalysed by glutamate-1-semialdehyde 2,1-aminomutase: S58_09210, S58_19200.
(4) 5-Aminolevulinate <=> Porphobilinogen. 2 5-Aminolevulinate <=> Porphobilinogen + 2 H2O (R00036, EC 4.2.1.24). Catalysed by porphobilinogen synthase: S58_33110.
(5) Porphobilinogen <=> Hydroxymethylbilane. 4 Porphobilinogen + H2O <=> Hydroxymethylbilane + 4 Ammonia (R00084, EC 2.5.1.61). Catalysed by hydroxymethylbilane synthase: S58_56830.
(6) Hydroxymethylbilane <=> Uroporphyrinogen III. Hydroxymethylbilane <=> Uroporphyrinogen III + H2O (R03165, EC 4.2.1.75). Catalysed by uroporphyrinogen-III synthase: S58_03040, S58_24390.
(7) Uroporphyrinogen III <=> Coproporphyrinogen III. Uroporphyrinogen III <=> Coproporphyrinogen III + 4 CO2 (R03197, EC 4.1.1.37). Catalysed by uroporphyrinogen decarboxylase: S58_56820.
(8) Coproporphyrinogen III <=> Protoporphyrinogen IX. Coproporphyrinogen III + Oxygen <=> Protoporphyrinogen IX + 2 CO2 + 2 H2O (R03220, EC 1.3.3.3). Catalysed by coproporphyrinogen III oxidase: S58_55760. Alternatively: Coproporphyrinogen III + 2 S-Adenosyl-L-methionine <=> Protoporphyrinogen IX + 2 CO2 + 2 L-Methionine + 2 5'-Deoxyadenosine (R06895, EC 1.3.98.3). Catalysed by oxygen-independent coproporphyrinogen III oxidase: S58_13410.
(9) Protoporphyrinogen IX => Protoporphyrin. Protoporphyrinogen IX + 3 Acceptor <=> Protoporphyrin + 3 Reduced acceptor (R12605, EC 1.3.99.-). Catalysed by protoporphyrinogen IX oxidase: S58_02100, S58_62300.
(10) Protoporphyrin <=> Heme. Protoporphyrin + Fe2+ <=> Heme + 2 H+ (R00310, EC 4.98.1.1). Catalysed by protoporphyrin/coproporphyrin ferrochelatase: S58_64210.

Riboflavin biosynthesis, plants and bacteria, GTP => riboflavin/FMN/FAD (module M00125, partly present):
(1) GTP <=> 2,5-Diamino-6-(5-phospho-D-ribosylamino)pyrimidin-4(3H)-one. GTP + 4 H2O <=> Formate + 2,5-Diamino-6-(5-phospho-D-ribosylamino)pyrimidin-4(3H)-one + 2 Orthophosphate (R00425, EC 3.5.4.25). Catalysed by 3,4-dihydroxy 2-butanone 4-phosphate synthase / GTP cyclohydrolase II: S58_53930.
(2) 2,5-Diamino-6-(5-phospho-D-ribosylamino)pyrimidin-4(3H)-one <=> 5-Amino-6-(5'-phosphoribosylamino)uracil. 2,5-Diamino-6-(5-phospho-D-ribosylamino)pyrimidin-4(3H)-one + H2O <=> 5-Amino-6-(5'-phosphoribosylamino)uracil + Ammonia (R03459, EC 3.5.4.26). Catalysed by diaminohydroxyphosphoribosylaminopyrimidine deaminase / 5-amino-6-(5-phosphoribosylamino)uracil reductase: S58_33190.
(3) 5-Amino-6-(5'-phosphoribosylamino)uracil <=> 5-Amino-6-(5'-phospho-D-ribitylamino)uracil. 5-Amino-6-(5'-phospho-D-ribitylamino)uracil + NADP+ <=> 5-Amino-6-(5'-phosphoribosylamino)uracil + NADPH + H+ (R03458, EC 1.1.1.193). Catalysed by diaminohydroxyphosphoribosylaminopyrimidine deaminase / 5-amino-6-(5-phosphoribosylamino)uracil reductase: S58_33190.
(4) 5-Amino-6-(5'-phospho-D-ribitylamino)uracil <=> 5-Amino-6-(1-D-ribitylamino)uracil. Reaction R07280. No gene is listed for this step.
(5) New starting compound: D-Ribulose 5-phosphate <=> L-3,4-Dihydroxybutan-2-one 4-phosphate. D-Ribulose 5-phosphate <=> L-3,4-Dihydroxybutan-2-one 4-phosphate + Formate (R07281, EC 4.1.99.12). Catalysed by 3,4-dihydroxy 2-butanone 4-phosphate synthase / GTP cyclohydrolase II: S58_53930.
(6) 5-Amino-6-(1-D-ribitylamino)uracil + L-3,4-Dihydroxybutan-2-one 4-phosphate <=> 6,7-Dimethyl-8-(D-ribityl)lumazine. 5-Amino-6-(1-D-ribitylamino)uracil + L-3,4-Dihydroxybutan-2-one 4-phosphate <=> 6,7-Dimethyl-8-(D-ribityl)lumazine + 2 H2O + Orthophosphate (R04457, EC 2.5.1.78). Catalysed by 6,7-dimethyl-8-ribityllumazine synthase: S58_33210, S58_62060.
(7) 6,7-Dimethyl-8-(D-ribityl)lumazine <=> Riboflavin. 2 6,7-Dimethyl-8-(D-ribityl)lumazine <=> Riboflavin + 5-Amino-6-(1-D-ribitylamino)uracil (R00066, EC 2.5.1.9). Catalysed by riboflavin synthase: S58_33200.
(8) Riboflavin <=> FMN. ATP + Riboflavin <=> ADP + FMN (R00549, EC 2.7.1.26). Catalysed by riboflavin kinase / FMN adenylyltransferase: S58_62500.
(9) FMN <=> FAD. ATP + FMN <=> Diphosphate + FAD (R00161, EC 2.7.7.2). Catalysed by riboflavin kinase / FMN adenylyltransferase: S58_62500.

C5 isoprenoid biosynthesis, non-mevalonate pathway (module M00096, partly present):
(1) D-Glyceraldehyde 3-phosphate + Pyruvate <=> 1-Deoxy-D-xylulose 5-phosphate. Pyruvate + D-Glyceraldehyde 3-phosphate <=> 1-Deoxy-D-xylulose 5-phosphate + CO2 (R05636, EC 2.2.1.7). Catalysed by 1-deoxy-D-xylulose-5-phosphate synthase: S58_53660.
(2) 1-Deoxy-D-xylulose 5-phosphate <=> 2-C-Methyl-D-erythritol 4-phosphate. 2-C-Methyl-D-erythritol 4-phosphate + NADP+ <=> 1-Deoxy-D-xylulose 5-phosphate + NADPH + H+ (R05688, EC 1.1.1.267). Catalysed by 1-deoxy-D-xylulose-5-phosphate reductoisomerase: S58_34580.
(3) 2-C-Methyl-D-erythritol 4-phosphate <=> 4-(Cytidine 5'-diphospho)-2-C-methyl-D-erythritol. 2-C-Methyl-D-erythritol 4-phosphate + CTP <=> 4-(Cytidine 5'-diphospho)-2-C-methyl-D-erythritol + Diphosphate (R05633, EC 2.7.7.60). Catalysed by 2-C-methyl-D-erythritol 4-phosphate cytidylyltransferase / 2-C-methyl-D-erythritol 2,4-cyclodiphosphate synthase: S58_39200.
(4) 4-(Cytidine 5'-diphospho)-2-C-methyl-D-erythritol <=> 2-Phospho-4-(cytidine 5'-diphospho)-2-C-methyl-D-erythritol. 4-(Cytidine 5'-diphospho)-2-C-methyl-D-erythritol + ATP <=> 2-Phospho-4-(cytidine 5'-diphospho)-2-C-methyl-D-erythritol + ADP (R05634, EC 2.7.1.148). Catalysed by 4-diphosphocytidyl-2-C-methyl-D-erythritol kinase: S58_55100.
(5) 2-Phospho-4-(cytidine 5'-diphospho)-2-C-methyl-D-erythritol <=> 2-C-Methyl-D-erythritol 2,4-cyclodiphosphate. 2-Phospho-4-(cytidine 5'-diphospho)-2-C-methyl-D-erythritol <=> 2-C-Methyl-D-erythritol 2,4-cyclodiphosphate + CMP (R05637, EC 4.6.1.12). Catalysed by 2-C-methyl-D-erythritol 4-phosphate cytidylyltransferase / 2-C-methyl-D-erythritol 2,4-cyclodiphosphate synthase: S58_39200.
(6) 2-C-Methyl-D-erythritol 2,4-cyclodiphosphate <=> 1-Hydroxy-2-methyl-2-butenyl 4-diphosphate. 2-C-Methyl-D-erythritol 2,4-cyclodiphosphate + 2 Reduced ferredoxin <=> 1-Hydroxy-2-methyl-2-butenyl 4-diphosphate + H2O + 2 Oxidized ferredoxin (R08689, EC 1.17.7.1). Catalysed by (E)-4-hydroxy-3-methylbut-2-enyl-diphosphate synthase: S58_70940. Alternatively: 1-Hydroxy-2-methyl-2-butenyl 4-diphosphate + H2O + Oxidized flavodoxin <=> 2-C-Methyl-D-erythritol 2,4-cyclodiphosphate + Reduced flavodoxin (R10859, EC 1.17.7.3). Catalysed by (E)-4-hydroxy-3-methylbut-2-enyl-diphosphate synthase: S58_70940.
(7) 1-Hydroxy-2-methyl-2-butenyl 4-diphosphate <=> Isopentenyl diphosphate. 1-Hydroxy-2-methyl-2-butenyl 4-diphosphate + 2 Reduced ferredoxin + 2 H+ <=> Isopentenyl diphosphate + 2 Oxidized ferredoxin + H2O (R05884, EC 1.17.7.4). Catalysed by 4-hydroxy-3-methylbut-2-en-1-yl diphosphate reductase: S58_10160, S58_49870.
(8) Isopentenyl diphosphate <=> Dimethylallyl diphosphate. Reaction R01123. No gene is listed for this step.

Lysine biosynthesis, DAP aminotransferase pathway, aspartate => lysine (module M00527, partly present):
(1) L-Aspartate <=> 4-Phospho-L-aspartate. Reaction R00480 (S58_70700), as in step 1 of module M00018.
(2) 4-Phospho-L-aspartate <=> L-Aspartate 4-semialdehyde. Reaction R02291 (S58_03670, S58_40150), as in step 2 of module M00018.
(3) L-Aspartate 4-semialdehyde <=> (2S,4S)-4-Hydroxy-2,3,4,5-tetrahydrodipicolinate. L-Aspartate 4-semialdehyde + Pyruvate <=> (2S,4S)-4-Hydroxy-2,3,4,5-tetrahydrodipicolinate + H2O (R10147, EC 4.3.3.7). Catalysed by 4-hydroxy-tetrahydrodipicolinate synthase: S58_11390, S58_13500, S58_15250, S58_30670, S58_32670, S58_59790.
(4) (2S,4S)-4-Hydroxy-2,3,4,5-tetrahydrodipicolinate <=> 2,3,4,5-Tetrahydrodipicolinate. 2,3,4,5-Tetrahydrodipicolinate + NAD+ + H2O <=> (2S,4S)-4-Hydroxy-2,3,4,5-tetrahydrodipicolinate + NADH + H+ (R04198, EC 1.17.1.8). Catalysed by 4-hydroxy-tetrahydrodipicolinate reductase: S58_01730. Alternatively: 2,3,4,5-Tetrahydrodipicolinate + NADP+ + H2O <=> (2S,4S)-4-Hydroxy-2,3,4,5-tetrahydrodipicolinate + NADPH + H+ (R04199, EC 1.17.1.8). Catalysed by 4-hydroxy-tetrahydrodipicolinate reductase: S58_01730.
(5) 2,3,4,5-Tetrahydrodipicolinate <=> LL-2,6-Diaminoheptanedioate. Reaction R07613. No gene is listed for this step.
(6) LL-2,6-Diaminoheptanedioate <=> meso-2,6-Diaminoheptanedioate (R02735, EC 5.1.1.7). Catalysed by diaminopimelate epimerase: S58_03910.
(7) meso-2,6-Diaminoheptanedioate <=> L-Lysine. meso-2,6-Diaminoheptanedioate <=> L-Lysine + CO2 (R00451, EC 4.1.1.20). Catalysed by diaminopimelate decarboxylase: S58_11270.

Siroheme biosynthesis, glutamyl-tRNA => siroheme (module M00846, partly present):
(1) L-Glutamyl-tRNA(Glu) <=> (S)-4-Amino-5-oxopentanoate. Reaction R04109. No gene is listed for this step.
(2) (S)-4-Amino-5-oxopentanoate <=> 5-Aminolevulinate. Reaction R02272 (S58_09210, S58_19200), as in step 3 of module M00121.
(3) 5-Aminolevulinate <=> Porphobilinogen. Reaction R00036 (S58_33110), as in step 4 of module M00121.
(4) Porphobilinogen <=> Hydroxymethylbilane. Reaction R00084 (S58_56830), as in step 5 of module M00121.
(5) Hydroxymethylbilane <=> Uroporphyrinogen III. Reaction R03165 (S58_03040, S58_24390), as in step 6 of module M00121.
(6) Uroporphyrinogen III <=> Precorrin 2. 2 S-Adenosyl-L-methionine + Uroporphyrinogen III <=> 2 S-Adenosyl-L-homocysteine + Precorrin 2 (R03194, EC 2.1.1.107). Catalysed by uroporphyrin-III C-methyltransferase / precorrin-2 dehydrogenase / sirohydrochlorin ferrochelatase: S58_11720; uroporphyrin-III C-methyltransferase: S58_68200.
(7) Precorrin 2 <=> Sirohydrochlorin. Precorrin 2 + NAD+ <=> Sirohydrochlorin + NADH + H+ (R03947, EC 1.3.1.76). Catalysed by uroporphyrin-III C-methyltransferase / precorrin-2 dehydrogenase / sirohydrochlorin ferrochelatase: S58_11720.
(8) Sirohydrochlorin <=> Siroheme. Siroheme + 2 H+ <=> Fe2+ + Sirohydrochlorin (R02864, EC 4.99.1.4). Catalysed by uroporphyrin-III C-methyltransferase / precorrin-2 dehydrogenase / sirohydrochlorin ferrochelatase: S58_11720.

Ubiquinone biosynthesis, O2-independent, prokaryotes, chorismate (+ polyprenyl-PP) => ubiquinol (module M00989, partly present):
(1) Chorismate <=> 4-Hydroxybenzoate. Reaction R01302. No gene is listed for this step.
(2) 4-Hydroxybenzoate + all-trans-Polyprenyl diphosphate <=> 4-Hydroxy-3-polyprenylbenzoate. all-trans-Polyprenyl diphosphate + 4-Hydroxybenzoate <=> 4-Hydroxy-3-polyprenylbenzoate + Diphosphate (R05000, EC 2.5.1.39). Catalysed by 4-hydroxybenzoate polyprenyltransferase: S58_62890.
(3) 4-Hydroxy-3-polyprenylbenzoate <=> 2-Polyprenylphenol. 2-Polyprenylphenol + CO2 <=> 4-Hydroxy-3-polyprenylbenzoate (R04985, EC 4.1.1.98). Catalysed by 4-hydroxy-3-polyprenylbenzoate decarboxylase: S58_68280; flavin prenyltransferase: S58_68290.
(4) 2-Polyprenylphenol <=> 2-Polyprenyl-6-hydroxyphenol. 2-Polyprenylphenol + Prephenate + Acceptor <=> 2-Polyprenyl-6-hydroxyphenol + Phenylpyruvate + CO2 + Reduced acceptor (R13439, EC 1.97.1.15). Catalysed by 2-(all-trans-polyprenyl)phenol 6-hydroxylase (prephenate) UbiU: S58_68260; 2-(all-trans-polyprenyl)phenol 6-hydroxylase (prephenate) UbiV: S58_68250.
(5) 2-Polyprenyl-6-hydroxyphenol <=> 2-Polyprenyl-6-methoxyphenol. 2-Polyprenyl-6-hydroxyphenol + S-Adenosyl-L-methionine <=> 2-Polyprenyl-6-methoxyphenol + S-Adenosyl-L-homocysteine (R08769, EC 2.1.1.222). Catalysed by 2-polyprenyl-6-hydroxyphenyl methylase / 3-demethylubiquinone-9 3-methyltransferase: S58_70680.
(6) 2-Polyprenyl-6-methoxyphenol <=> 2-Methoxy-6-all-trans-polyprenyl-1,4-benzoquinol. 2-Polyprenyl-6-methoxyphenol + Prephenate + Acceptor <=> 2-Methoxy-6-all-trans-polyprenyl-1,4-benzoquinol + Phenylpyruvate + CO2 + Reduced acceptor (R13440, EC 1.97.1.15). Catalysed by 2-(all-trans-polyprenyl)phenol 6-hydroxylase (prephenate) UbiU: S58_68260; 2-(all-trans-polyprenyl)phenol 6-hydroxylase (prephenate) UbiV: S58_68250.
(7) 2-Methoxy-6-all-trans-polyprenyl-1,4-benzoquinol <=> 5-Methoxy-2-methyl-3-(all-trans-polyprenyl)benzene-1,4-diol. S-Adenosyl-L-methionine + 2-Methoxy-6-all-trans-polyprenyl-1,4-benzoquinol <=> S-Adenosyl-L-homocysteine + 5-Methoxy-2-methyl-3-(all-trans-polyprenyl)benzene-1,4-diol (R09737, EC 2.1.1.201). Catalysed by demethylmenaquinone methyltransferase / 2-methoxy-6-polyprenyl-1,4-benzoquinol methylase: ubiE (S58_00820).
(8) 5-Methoxy-2-methyl-3-(all-trans-polyprenyl)benzene-1,4-diol <=> 3-Demethylubiquinol. 5-Methoxy-2-methyl-3-(all-trans-polyprenyl)benzene-1,4-diol + Prephenate + Acceptor <=> 3-Demethylubiquinol + Phenylpyruvate + CO2 + Reduced acceptor (R13441, EC 1.97.1.15). Catalysed by 2-(all-trans-polyprenyl)phenol 6-hydroxylase (prephenate) UbiU: S58_68260; 2-(all-trans-polyprenyl)phenol 6-hydroxylase (prephenate) UbiV: S58_68250.
